One subsystem of Path2Models BMID000000142070, a genome-scale metabolic model of Halobacteroides halobius (strain ATCC 35273 / DSM 5150 / MD-1): 25 reactions and 29 genes.
The model assigns no subsystems; reactions are grouped by the KEGG pathway of their KEGG reaction, so a group may be only a fragment of its pathway. Arrows are two-way because the pipeline did not curate directions.

1. (S)-malate hydro-lyase (fumarate-forming), EC 4.2.1.2
   H2O + fumarate(2-) <-> (S)-malate  (intracellular)
   Genes: Halha_2034 or Halha_2035
   KEGG R01082

2. (S)-malate:NAD+ oxidoreductase (decarboxylating), EC 1.1.1.38, 1.1.1.39, 1.1.1.40, 4.1.1.3
   NAD(+) + (S)-malate <-> NADH(2-) + CO(2) + pyruvate  (intracellular)
   Genes: Halha_1201
   KEGG R00214

3. pyruvate:ferredoxin 2-oxidoreductase (CoA-acetylating), EC 1.2.7.-, 1.2.7.1
   H(+) + CO(2) + reduced ferredoxin + acetyl-CoA(4-) <-> CoA + oxidized ferredoxin + pyruvate  (intracellular)
   Genes: Halha_0051 or Halha_0052 or Halha_0053 or Halha_0054 or Halha_2594 or Halha_0049
   KEGG R01196

4. (S)-Lactate:NAD+ oxidoreductase, EC 1.1.1.27
   H(+) + NADH(2-) + pyruvate <-> (S)-lactate + NAD(+)  (intracellular)
   Genes: Halha_0300 or Halha_0371
   KEGG R00703

5. (S)-Lactate:ferricytochrome-c 2-oxidoreductase, EC 1.1.2.3
   2 H(+) + pyruvate + 2 ferrocytochrome c <-> (S)-lactate + 2 ferricytochrome c  (intracellular)
   Genes: Halha_0300 or Halha_0371
   KEGG R00196

6. (S)-Lactate:oxaloacetate oxidoreductase, EC 1.1.99.7
   pyruvate + (S)-malate <-> (S)-lactate + oxaloacetate  (intracellular)
   Genes: Halha_0300 or Halha_0371
   KEGG R01447

7. oxaloacetate carboxy-lyase (pyruvate-forming), EC 1.1.1.38, 1.1.1.40, 4.1.1.-, 4.1.1.3
   H(+) + oxaloacetate <-> CO(2) + pyruvate  (intracellular)
   Genes: Halha_0541
   KEGG R00217, R00219

8. pyruvate:thiamin diphosphate acetaldehydetransferase (decarboxylating), EC 1.2.4.1, 2.2.1.6, 4.1.1.1
   H(+) + H(+) + pyruvate + Thiamine diphosphate <-> CO(2) + 2-Hydroxyethyl-ThPP  (intracellular)
   Genes: Halha_0243 or Halha_0244 or Halha_0051 or Halha_0052 or Halha_0053 or Halha_0054
   KEGG R00014

9. R03270, EC 1.2.4.1
   H(+) + [Dihydrolipoyllysine-residue acetyltransferase] S-acetyldihydrolipoyllysine + Thiamine diphosphate <-> 2-Hydroxyethyl-ThPP + Enzyme N6-(lipoyl)lysine  (intracellular)
   Genes: Halha_0051 or Halha_0052 or Halha_0053 or Halha_0054
   KEGG R03270

10. enzyme N6-(dihydrolipoyl)lysine:NAD+ oxidoreductase, EC 1.8.1.4
   H(+) + NADH(2-) + Enzyme N6-(lipoyl)lysine <-> dihydrolipoylprotein + NAD(+)  (intracellular)
   Genes: Halha_0051 or Halha_0052 or Halha_0053 or Halha_0054
   KEGG R07618

11. acetyl-CoA:enzyme N6-(dihydrolipoyl)lysine S-acetyltransferase, EC 2.3.1.12
   dihydrolipoylprotein + acetyl-CoA(4-) <-> CoA + [Dihydrolipoyllysine-residue acetyltransferase] S-acetyldihydrolipoyllysine  (intracellular)
   Genes: Halha_0051 or Halha_0052 or Halha_0053 or Halha_0054
   KEGG R02569

12. acetaldehyde:NAD+ oxidoreductase (CoA-acetylating), EC 1.2.1.10
   H(+) + NADH(2-) + acetyl-CoA(4-) <-> CoA + acetaldehyde + NAD(+)  (intracellular)
   Genes: Halha_0037 or Halha_1027
   KEGG R00228

13. ATP:pyruvate 2-O-phosphotransferase, EC 2.7.1.40
   pyruvate + ATP <-> H(+) + ADP + phosphoenolpyruvate  (intracellular)
   Genes: Halha_0399 or Halha_1199
   KEGG R00200

14. NTP:pyruvate O2-phosphotransferase, EC 2.7.1.40
   pyruvate + ribonucleoside triphosphate <-> ribonucleoside diphosphate + phosphoenolpyruvate  (intracellular)
   Genes: Halha_0399
   KEGG R02320

15. ATP:pyruvate,water phosphotransferase, EC 2.7.9.2
   H2O + pyruvate + ATP <-> 2 H(+) + AMP + phosphoenolpyruvate + phosphate  (intracellular)
   Genes: Halha_0399
   KEGG R00199

16. Acetyl-CoA:formate C-acetyltransferase, EC 1.97.1.4, 2.3.1.54
   CoA + pyruvate <-> acetyl-CoA(4-) + formate  (intracellular)
   Genes: Halha_2594 or Halha_0051 or Halha_0052 or Halha_0053 or Halha_0054
   KEGG R00212

17. Acetyl-CoA:acetyl-CoA C-acetyltransferase, EC 2.3.1.16, 2.3.1.9
   CoA + acetoacetyl-CoA(4-) <-> 2 acetyl-CoA(4-)  (intracellular)
   Genes: Halha_0240
   KEGG R00238

18. acetyl-CoA:3-methyl-2-oxobutanoate C-acetyltransferase (thioester-hydrolysing, carboxymethyl-forming), EC 2.3.3.13, 4.1.3.12
   H2O + acetyl-CoA(4-) + 3-methyl-2-oxobutanoate <-> H(+) + CoA + (2S)-2-isopropylmalate(2-)  (intracellular)
   Genes: Halha_0246 or Halha_0250
   KEGG R01213

19. acetyl-CoA:phosphate acetyltransferase, EC 2.3.1.8
   CoA + acetyl phosphate(2-) <-> acetyl-CoA(4-) + phosphate  (intracellular)
   Genes: Halha_1427
   KEGG R00230

20. Acetyl-CoA:carbon-dioxide ligase (ADP-forming), EC 6.4.1.2
   H(+) + malonyl-CoA(5-) + ADP + phosphate <-> acetyl-CoA(4-) + ATP + bicarbonate  (intracellular)
   Genes: Halha_0396 or Halha_0397 or Halha_0542
   KEGG R00742

21. Pyruvate:carbon-dioxide ligase (ADP-forming), EC 6.4.1.1
   pyruvate + ATP + bicarbonate <-> H(+) + oxaloacetate + ADP + phosphate  (intracellular)
   Genes: Halha_0541
   KEGG R00344

22. ATP:acetate phosphotransferase, EC 2.7.2.1, 2.7.2.15
   acetyl phosphate(2-) + ADP <-> acetate + ATP  (intracellular)
   Genes: Halha_1426
   KEGG R00315

23. Acetyl phosphate phosphohydrolase, EC 3.6.1.7
   H2O + acetyl phosphate(2-) <-> H(+) + acetate + phosphate  (intracellular)
   Genes: Halha_1127 or Halha_1514
   KEGG R00317

24. diphosphate:acetate phosphotransferase, EC 2.7.2.12
   acetyl phosphate(2-) + phosphate <-> diphosphate(3-) + acetate  (intracellular)
   Genes: Halha_1426
   KEGG R00320

25. (R)-S-Lactoylglutathione methylglyoxal-lyase (isomerizing), EC 4.4.1.5
   methylglyoxal + glutathione <-> (R)-S-lactoylglutathionate(1-)  (intracellular)
   Genes: Halha_1393
   KEGG R02530

Subsystem: Pyruvate metabolism